# Biosynthesis of secondary metabolites - Euwallacea fornicatus (polyphagous shot-hole borer) (part 2 of 2)
KEGG pathway efor01110
Organism: Euwallacea fornicatus (polyphagous shot-hole borer) (Eukaryotes > Animals > Insects > Coleoptera)
Genes are placed on KEGG's reference pathway by orthology. The organism may not use every step.
Only part of this genome's gene assignments is listed here.

Further reactions
Links Triacylglycerol and 1,2-Diacyl-sn-glycerol. Triacylglycerol + CoA <=> 1,2-Diacyl-sn-glycerol + Acyl-CoA (R02251, EC 2.3.1.20). Catalysed by diacylglycerol O-acyltransferase 1: mdy (136342148).
Phosphatidylcholine <=> (9Z,12Z,15Z)-Octadecatrienoic acid. Phosphatidylcholine + H2O <=> 1-Acyl-sn-glycero-3-phosphocholine + (9Z,12Z,15Z)-Octadecatrienoic acid (R07859, EC 3.1.1.4). Catalysed by secretory phospholipase A2: GXIVsPLA2 (136338948), 136342518, 136345197, 136346202, GIIIspla2 (136346407); phospholipase B1, membrane-associated: 136349134; calcium-independent phospholipase A2: iPLA2-VIA (136349411).
Phosphatidylethanolamine <=> 1,2-Diacyl-sn-glycerol. Phosphatidylethanolamine + H2O <=> 1,2-Diacyl-sn-glycerol + Ethanolamine phosphate (R02052, EC 3.1.4.62). Catalysed by sphingomyelin synthase / ceramide phosphoethanolamine synthase / phosphatidylethanolamine phospholipase C: 136346297; ceramide phosphoethanolamine synthase / phosphatidylethanolamine phospholipase C: 136342300.
Phosphatidylethanolamine <=> 1,2-Diacyl-sn-glycerol. CDP-ethanolamine + 1,2-Diacyl-sn-glycerol <=> CMP + Phosphatidylethanolamine (R02057, EC 2.7.8.1). Catalysed by ethanolaminephosphotransferase: bbc (136340708), 136342131.
ADP <=> ATP. ATP + NDP <=> ADP + Nucleoside triphosphate (R00331, EC 2.7.4.6). Catalysed by nucleoside-diphosphate kinase: nmdyn-D6 (136339957), awd (136340137), nmdyn-D7 (136349699).
L-Ornithine <=> L-Glutamate 5-semialdehyde. L-Ornithine + 2-Oxoglutarate <=> L-Glutamate 5-semialdehyde + L-Glutamate (R00667, EC 2.6.1.13). Catalysed by ornithine--oxo-acid transaminase: Oat (136341203).
L-Glutamate 5-semialdehyde <=> L-Glutamyl 5-phosphate. L-Glutamate 5-semialdehyde + Orthophosphate + NADP+ <=> L-Glutamyl 5-phosphate + NADPH + H+ (R03313, EC 1.2.1.41). Catalysed by delta-1-pyrroline-5-carboxylate synthetase: P5CS.
L-Ornithine <=> Putrescine. L-Ornithine <=> Putrescine + CO2 (R00670, EC 4.1.1.17). Catalysed by ornithine decarboxylase: 136346910.
S-Adenosylmethioninamine + Putrescine <=> Spermidine. S-Adenosylmethioninamine + Putrescine <=> 5'-Methylthioadenosine + Spermidine (R01920, EC 2.5.1.16). Catalysed by spermidine synthase: SpdS (136347508).
sn-Glycerol 3-phosphate <=> Glycerone phosphate. sn-Glycerol 3-phosphate + NAD+ <=> Glycerone phosphate + NADH + H+ (R00842, EC 1.1.1.8). Catalysed by glycerol-3-phosphate dehydrogenase (NAD+): Gpdh1 (136339762).
sn-Glycerol 3-phosphate <=> Glycerone phosphate. sn-Glycerol 3-phosphate + FAD <=> Glycerone phosphate + FADH2 (R00848, EC 1.1.5.3). Catalysed by glycerol-3-phosphate dehydrogenase: Gpo1 (136342227).
sn-Glycerol 3-phosphate <=> 1-Acyl-sn-glycerol 3-phosphate. sn-Glycerol 3-phosphate + Acyl-CoA <=> 1-Acyl-sn-glycerol 3-phosphate + CoA (R00851, EC 2.3.1.15). Catalysed by glycerol-3-phosphate O-acyltransferase 1/2: mino (136350459).
D-Ribulose 5-phosphate <=> D-Xylulose 5-phosphate (R01529, EC 5.1.3.1). Catalysed by ribulose-phosphate 3-epimerase: Rpe (136345299).
4-Hydroxy-3-polyprenylbenzoate <=> 3,4-Dihydroxy-5-polyprenylbenzoate. 4-Hydroxy-3-polyprenylbenzoate + 2 Reduced [2Fe-2S] ferredoxin + Oxygen + 2 H+ <=> 3,4-Dihydroxy-5-polyprenylbenzoate + 2 Oxidized [2Fe-2S] ferredoxin + H2O (R08770, EC 1.14.15.45). Catalysed by 4-hydroxy-3-polyprenylbenzoate 5-hydroxylase / 2-methoxy-6-polyprenylphenol 4-hydroxylase: Coq6 (136344726).
3,4-Dihydroxy-5-polyprenylbenzoate <=> 3-Methoxy-4-hydroxy-5-polyprenylbenzoate. 3,4-Dihydroxy-5-polyprenylbenzoate + S-Adenosyl-L-methionine <=> 3-Methoxy-4-hydroxy-5-polyprenylbenzoate + S-Adenosyl-L-homocysteine (R08771, EC 2.1.1.114). Catalysed by polyprenyldihydroxybenzoate methyltransferase / 3-demethylubiquinol 3-O-methyltransferase: Coq3 (136341812).
3-Methoxy-4-hydroxy-5-polyprenylbenzoate <=> 2-Polyprenyl-6-methoxyphenol. 3-Methoxy-4-hydroxy-5-polyprenylbenzoate <=> 2-Polyprenyl-6-methoxyphenol + CO2 (R08772, EC 4.1.1.130). Catalysed by 4-hydroxy-3-methoxy-5-polyprenylbenzoate decarboxylase: Coq4 (136339475).
2-Polyprenyl-6-methoxyphenol <=> 2-Polyprenyl-6-methoxy-1,4-benzoquinone. 2-Polyprenyl-6-methoxyphenol + Oxygen <=> 2-Polyprenyl-6-methoxy-1,4-benzoquinone + H2O (R08773, EC 1.14.13.-). Catalysed by 4-hydroxy-3-polyprenylbenzoate 5-hydroxylase / 2-methoxy-6-polyprenylphenol 4-hydroxylase: Coq6.
2-Polyprenyl-6-methoxy-1,4-benzoquinone <=> 2-Polyprenyl-3-methyl-6-methoxy-1,4-benzoquinone. 2-Polyprenyl-6-methoxy-1,4-benzoquinone + S-Adenosyl-L-methionine <=> 2-Polyprenyl-3-methyl-6-methoxy-1,4-benzoquinone + S-Adenosyl-L-homocysteine (R08774). Catalysed by 2-methoxy-6-polyprenyl-1,4-benzoquinol methylase: Coq5.
2-Polyprenyl-3-methyl-5-hydroxy-6-methoxy-1,4-benzoquinone <=> Ubiquinone. 2-Polyprenyl-3-methyl-5-hydroxy-6-methoxy-1,4-benzoquinone + S-Adenosyl-L-methionine <=> Ubiquinone + S-Adenosyl-L-homocysteine (R08781, EC 2.1.1.64). Catalysed by polyprenyldihydroxybenzoate methyltransferase / 3-demethylubiquinol 3-O-methyltransferase: Coq3.
2-Polyprenyl-3-methyl-6-methoxy-1,4-benzoquinone <=> 2-Polyprenyl-3-methyl-5-hydroxy-6-methoxy-1,4-benzoquinone. 2-Polyprenyl-3-methyl-6-methoxy-1,4-benzoquinone + NADH + Oxygen <=> 2-Polyprenyl-3-methyl-5-hydroxy-6-methoxy-1,4-benzoquinone + NAD+ + H2O (R13408, EC 1.14.13.253). Catalysed by 3-demethoxyubiquinone 3-hydroxylase (NADH): Coq7 (136345774).
D-Fructose 6-phosphate <=> D-Fructose 1,6-bisphosphate. ATP + D-Fructose 6-phosphate <=> ADP + D-Fructose 1,6-bisphosphate (R00756, EC 2.7.1.11). Catalysed by 6-phosphofructokinase 1: Pfk (136346196).
D-Fructose 1,6-bisphosphate <=> Glycerone phosphate + D-Glyceraldehyde 3-phosphate (R01068, EC 4.1.2.13). Catalysed by fructose-bisphosphate aldolase, class I: Ald1 (136342718).
D-Glyceraldehyde 3-phosphate <=> Glycerone phosphate (R01015, EC 5.3.1.1). Catalysed by triosephosphate isomerase (TIM): Tpi (136342842).
D-Glyceraldehyde 3-phosphate <=> 3-Phospho-D-glyceroyl phosphate. D-Glyceraldehyde 3-phosphate + Orthophosphate + NAD+ <=> 3-Phospho-D-glyceroyl phosphate + NADH + H+ (R01061, EC 1.2.1.12). Catalysed by glyceraldehyde 3-phosphate dehydrogenase (phosphorylating): 136340368.
D-Glyceraldehyde 3-phosphate + D-Fructose 6-phosphate <=> D-Erythrose 4-phosphate + D-Xylulose 5-phosphate. D-Fructose 6-phosphate + D-Glyceraldehyde 3-phosphate <=> D-Erythrose 4-phosphate + D-Xylulose 5-phosphate (R01067, EC 2.2.1.1). Catalysed by transketolase: 136347983.
D-Glyceraldehyde 3-phosphate + Sedoheptulose 7-phosphate <=> D-Xylulose 5-phosphate + D-Ribose 5-phosphate. Sedoheptulose 7-phosphate + D-Glyceraldehyde 3-phosphate <=> D-Ribose 5-phosphate + D-Xylulose 5-phosphate (R01641, EC 2.2.1.1). Catalysed by transketolase: 136347983.
D-Ribose 5-phosphate <=> 5-Phospho-alpha-D-ribose 1-diphosphate. ATP + D-Ribose 5-phosphate <=> AMP + 5-Phospho-alpha-D-ribose 1-diphosphate (R01049, EC 2.7.6.1). Catalysed by ribose-phosphate pyrophosphokinase: Prps (136340918).
D-Ribose 5-phosphate <=> D-Ribulose 5-phosphate (R01056, EC 5.3.1.6). Catalysed by ribose 5-phosphate isomerase A: Rpi (136340739).
D-Glyceraldehyde 3-phosphate + Sedoheptulose 7-phosphate <=> D-Erythrose 4-phosphate + D-Fructose 6-phosphate. Sedoheptulose 7-phosphate + D-Glyceraldehyde 3-phosphate <=> D-Erythrose 4-phosphate + D-Fructose 6-phosphate (R08575, EC 2.2.1.2). Catalysed by transaldolase: Taldo (136349074).
D-Fructose 6-phosphate <=> D-Fructose 1,6-bisphosphate. D-Fructose 1,6-bisphosphate + H2O <=> D-Fructose 6-phosphate + Orthophosphate (R00762, EC 3.1.3.11). Catalysed by fructose-1,6-bisphosphatase I: fbp (136339553).
L-2-Aminoadipate <=> 2-Oxoadipate. L-2-Aminoadipate + 2-Oxoglutarate <=> 2-Oxoadipate + L-Glutamate (R01939, EC 2.6.1.39). Catalysed by kynurenine/2-aminoadipate aminotransferase: 136342281.
2-Oxoadipate <=> Glutaryl-CoA. 2-Oxoadipate + CoA + NAD+ <=> Glutaryl-CoA + CO2 + NADH + H+ (R01933, EC 1.2.1.-). Catalysed by dihydrolipoyl dehydrogenase: 136347260; 2-oxoglutarate dehydrogenase E2 component (dihydrolipoamide succinyltransferase): 136345529; 2-oxoadipate dehydrogenase E1 component: 136348759.
Glutaryl-CoA <=> Crotonoyl-CoA. Glutaryl-CoA + Electron-transferring flavoprotein <=> Crotonoyl-CoA + Reduced electron-transferring flavoprotein + CO2 (R02488, EC 1.3.8.6). Catalysed by glutaryl-CoA dehydrogenase: 136350595.
L-2-Aminoadipate 6-semialdehyde <=> N6-(L-1,3-Dicarboxypropyl)-L-lysine. N6-(L-1,3-Dicarboxypropyl)-L-lysine + NAD+ + H2O <=> L-Glutamate + L-2-Aminoadipate 6-semialdehyde + NADH + H+ (R02313, EC 1.5.1.9). Catalysed by alpha-aminoadipic semialdehyde synthase: LKRSDH (136348019).
N6-(L-1,3-Dicarboxypropyl)-L-lysine <=> L-Lysine. N6-(L-1,3-Dicarboxypropyl)-L-lysine + NADP+ + H2O <=> L-Lysine + 2-Oxoglutarate + NADPH + H+ (R00716, EC 1.5.1.8). Catalysed by alpha-aminoadipic semialdehyde synthase: LKRSDH.
L-2-Aminoadipate <=> L-2-Aminoadipate 6-semialdehyde. L-2-Aminoadipate 6-semialdehyde + NAD+ + H2O <=> L-2-Aminoadipate + NADH + H+ (R03102, EC 1.2.1.31). Catalysed by aldehyde dehydrogenase family 7 member A1: Aldh7A1.
L-2-Aminoadipate <=> L-2-Aminoadipate 6-semialdehyde. L-2-Aminoadipate 6-semialdehyde + NADP+ + H2O <=> L-2-Aminoadipate + NADPH + H+ (R03103, EC 1.2.1.31). Catalysed by aldehyde dehydrogenase family 7 member A1: Aldh7A1.
Cephalosporin C <=> (7R)-7-(5-Carboxy-5-oxopentanoyl)aminocephalosporinate. Cephalosporin C + H2O + Oxygen <=> (7R)-7-(5-Carboxy-5-oxopentanoyl)aminocephalosporinate + Ammonia + Hydrogen peroxide (R07400, EC 1.4.3.3). Catalysed by D-amino-acid oxidase: Daao2 (136348974).
S-Adenosyl-L-methionine <=> S-Adenosylmethioninamine. S-Adenosyl-L-methionine + H+ <=> S-Adenosylmethioninamine + CO2 (R00178, EC 4.1.1.50). Catalysed by S-adenosylmethionine decarboxylase: SamDC (136350960).
L-Arginine <=> Urea + L-Ornithine. L-Arginine + H2O <=> L-Ornithine + Urea (R00551, EC 3.5.3.1). Catalysed by arginase: arg (136339341).
L-Arginine <=> L-Citrulline. 2 L-Arginine + 4 Oxygen + 3 NADPH + 3 H+ <=> 2 Nitric oxide + 2 L-Citrulline + 3 NADP+ + 4 H2O (R00557, EC 1.14.13.39). Catalysed by nitric-oxide synthase, brain: Nos (136348708).
Isocitrate <=> 2-Oxoglutarate. Isocitrate + NAD+ <=> 2-Oxoglutarate + CO2 + NADH + H+ (R00709, EC 1.1.1.41). Catalysed by isocitrate dehydrogenase (NAD+): 136342079, Idh3a (136342840), Idh3b (136343396), Idh3g (136350731).
Isocitrate <=> Oxalosuccinate. Isocitrate + NADP+ <=> Oxalosuccinate + NADPH + H+ (R01899, EC 1.1.1.42). Catalysed by isocitrate dehydrogenase: Idh (136349148), 136349653.
Oxalosuccinate <=> 2-Oxoglutarate. Oxalosuccinate <=> 2-Oxoglutarate + CO2 (R00268, EC 1.1.1.42). Catalysed by isocitrate dehydrogenase: Idh, 136349653.
(S)-Malate <=> Fumarate. (S)-Malate <=> Fumarate + H2O (R01082, EC 4.2.1.2). Catalysed by fumarate hydratase, class II: 136339336.
D-Glucose 1-phosphate <=> alpha-D-Glucose 6-phosphate (R00959, EC 5.4.2.2). Catalysed by phosphoglucomutase: Pgm1 (136347512); phosphoglucomutase / phosphopentomutase: Pgm2a (136343258).
alpha-D-Glucose 6-phosphate <=> beta-D-Glucose 6-phosphate (R02739, EC 5.1.3.15, 5.3.1.9). Catalysed by glucose-6-phosphate 1-epimerase: 136350622; glucose-6-phosphate isomerase: Pgi (136346234).
beta-D-Glucose 6-phosphate <=> D-Glucono-1,5-lactone 6-phosphate. beta-D-Glucose 6-phosphate + NADP+ <=> D-Glucono-1,5-lactone 6-phosphate + NADPH + H+ (R02736, EC 1.1.1.363, 1.1.1.49). Catalysed by glucose-6-phosphate 1-dehydrogenase: Zw (136350523).
D-Glucono-1,5-lactone 6-phosphate <=> 6-Phospho-D-gluconate. D-Glucono-1,5-lactone 6-phosphate + H2O <=> 6-Phospho-D-gluconate (R02035, EC 3.1.1.31). Catalysed by 6-phosphogluconolactonase: Pgls (136347171).
6-Phospho-D-gluconate <=> D-Ribulose 5-phosphate. 6-Phospho-D-gluconate + NADP+ <=> D-Ribulose 5-phosphate + CO2 + NADPH + H+ (R01528, EC 1.1.1.44). Catalysed by 6-phosphogluconate dehydrogenase: Pgd (136341805).
6-Phospho-D-gluconate <=> D-Ribulose 5-phosphate. 6-Phospho-D-gluconate + NAD+ <=> D-Ribulose 5-phosphate + CO2 + NADH + H+ (R10221, EC 1.1.1.343). Catalysed by 6-phosphogluconate dehydrogenase: Pgd.
beta-D-Glucose 6-phosphate <=> D-Glucono-1,5-lactone 6-phosphate. beta-D-Glucose 6-phosphate + NAD+ <=> D-Glucono-1,5-lactone 6-phosphate + NADH + H+ (R10907, EC 1.1.1.363). Catalysed by glucose-6-phosphate 1-dehydrogenase: Zw.
alpha-D-Glucose 6-phosphate <=> beta-D-Fructose 6-phosphate (R02740, EC 5.3.1.9). Catalysed by glucose-6-phosphate isomerase: Pgi.
alpha-D-Glucose 6-phosphate <=> D-Fructose 6-phosphate (R13199, EC 5.3.1.9). Catalysed by glucose-6-phosphate isomerase: Pgi.
D-Glucose 1-phosphate <=> D-Glucose 6-phosphate (R08639, EC 5.4.2.2). Catalysed by phosphoglucomutase: Pgm1.
D-Glucose 6-phosphate <=> D-Glucose. ATP + D-Glucose <=> ADP + D-Glucose 6-phosphate (R00299, EC 2.7.1.1). Catalysed by hexokinase: 136341202.
D-Glucose 6-phosphate <=> D-Fructose 6-phosphate (R00771, EC 5.3.1.9). Catalysed by glucose-6-phosphate isomerase: Pgi.
D-Glucose 6-phosphate <=> 1D-myo-Inositol 3-phosphate (R07324, EC 5.5.1.4). Catalysed by myo-inositol-1-phosphate synthase: Inos (136347399).
myo-Inositol <=> 2,4,6/3,5-Pentahydroxycyclohexanone. myo-Inositol + NAD+ <=> 2,4,6/3,5-Pentahydroxycyclohexanone + NADH + H+ (R01183, EC 1.1.1.18). Catalysed by myo-inositol 2-dehydrogenase / D-chiro-inositol 1-dehydrogenase: 136346545.
Starch <=> D-Glucose 1-phosphate. Starch + Orthophosphate <=> Amylose + D-Glucose 1-phosphate (R02111, EC 2.4.1.1). Catalysed by glycogen phosphorylase: GlyP (136344285); glycogen debranching enzyme: 136348231.
Starch <=> Maltose + Dextrin. Starch <=> Dextrin + Maltose (R02112, EC 3.2.1.1). Catalysed by alpha-amylase: 136341331.
Maltodextrin <=> Maltose. Maltodextrin + H2O <=> Maltose (R11262, EC 3.2.1.1). Catalysed by alpha-amylase: 136341331.
Succinate <=> Succinyl-CoA. GTP + Succinate + CoA <=> GDP + Orthophosphate + Succinyl-CoA (R00432, EC 6.2.1.4). Catalysed by succinyl-CoA synthetase alpha subunit: 136346329, Scsalpha1 (136350767); succinyl-CoA synthetase beta subunit: ScsbetaA (136346731), ScsbetaG (136350510).
Succinate <=> Succinyl-CoA. ITP + Succinate + CoA <=> IDP + Orthophosphate + Succinyl-CoA (R00727, EC 6.2.1.4). Catalysed by succinyl-CoA synthetase alpha subunit: 136346329, Scsalpha1; succinyl-CoA synthetase beta subunit: ScsbetaA, ScsbetaG.
Succinate <=> Fumarate. Quinone + Succinate <=> Hydroquinone + Fumarate (R02164, EC 1.3.5.1). Catalysed by succinate dehydrogenase (ubiquinone) flavoprotein subunit: SdhA (136346471); succinate dehydrogenase (ubiquinone) iron-sulfur subunit: SdhB (136349484); succinate dehydrogenase (ubiquinone) cytochrome b560 subunit: 136346964; succinate dehydrogenase (ubiquinone) membrane anchor subunit: SdhD (136342132).
L-Threonine <=> Glycine. L-Threonine <=> Glycine + Acetaldehyde (R00751, EC 4.1.2.48). Catalysed by threonine aldolase: 136343086.
L-Threonine <=> 2-Oxobutanoate. L-Threonine <=> 2-Oxobutanoate + Ammonia (R00996, EC 4.3.1.19). Catalysed by threonine dehydratase: Srr.
Fe-coproporphyrin III <=> Coproporphyrin III. Fe-coproporphyrin III + 2 H+ <=> Coproporphyrin III + Fe2+ (R11329, EC 4.99.1.9). Catalysed by protoporphyrin/coproporphyrin ferrochelatase: FeCH.
Aminofructose 6-phosphate <=> Iminoerythrose 4-phosphate. Aminofructose 6-phosphate + D-Ribose 5-phosphate <=> Iminoerythrose 4-phosphate + Sedoheptulose 7-phosphate (R06590, EC 2.2.1.1). Catalysed by transketolase: 136347983.
AMP <=> ADP. ATP + AMP <=> 2 ADP (R00127, EC 2.7.4.3). Catalysed by adenylate kinase: Ak1 (136338920), Ak2 (136348519); adenylate kinase: Ak6 (136344620).
AMP <=> IMP. AMP + H2O <=> IMP + Ammonia (R00181, EC 3.5.4.6). Catalysed by AMP deaminase: AMPdeam (136341384).
IMP <=> 1-(5'-Phosphoribosyl)-5-formamido-4-imidazolecarboxamide. IMP + H2O <=> 1-(5'-Phosphoribosyl)-5-formamido-4-imidazolecarboxamide (R01127, EC 3.5.4.10). Catalysed by phosphoribosylaminoimidazolecarboxamide formyltransferase / IMP cyclohydrolase: 136345467.
Xanthosine 5'-phosphate <=> Xanthosine. Xanthosine 5'-phosphate + H2O <=> Xanthosine + Orthophosphate (R02719, EC 3.1.3.5). Catalysed by 5'-nucleotidase: 136341504, Nt5b (136345917); 5'-nucleotidase: 136347284.
AMP <=> ADP. Nucleoside triphosphate + AMP <=> NDP + ADP (R00333, EC 2.7.4.10). Catalysed by nucleoside-triphosphate--adenylate kinase: Ak3 (136350558).
L-Asparagine <=> L-Aspartate. L-Asparagine + H2O <=> L-Aspartate + Ammonia (R00485, EC 3.5.1.1). Catalysed by L-asparaginase / beta-aspartyl-peptidase: 136346413.
Sulfate <=> Adenylyl sulfate. ATP + Sulfate <=> Diphosphate + Adenylyl sulfate (R00529, EC 2.7.7.4). Catalysed by 3'-phosphoadenosine 5'-phosphosulfate synthase: 136340761, Papss (136344671).
L-Asparagine <=> L-Aspartate. ATP + L-Aspartate + L-Glutamine + H2O <=> AMP + Diphosphate + L-Asparagine + L-Glutamate (R00578, EC 6.3.5.4). Catalysed by asparagine synthase (glutamine-hydrolysing): AsnS (136340974).
N-Acetylornithine <=> L-Ornithine. N-Acetylornithine + H2O <=> Acetate + L-Ornithine (R00669, EC 3.5.1.14). Catalysed by aminoacylase: 136343289.
(S)-Lactate <=> Pyruvate. (S)-Lactate + NAD+ <=> Pyruvate + NADH + H+ (R00703, EC 1.1.1.27). Catalysed by L-lactate dehydrogenase: Ldh (136341225).
Ethanol <=> Acetaldehyde. Ethanol + NAD+ <=> Acetaldehyde + NADH + H+ (R00754, EC 1.1.1.1). Catalysed by S-(hydroxymethyl)glutathione dehydrogenase / alcohol dehydrogenase: Fdh (136345350).
L-Leucine <=> 4-Methyl-2-oxopentanoate. L-Leucine + 2-Oxoglutarate <=> 4-Methyl-2-oxopentanoate + L-Glutamate (R01090, EC 2.6.1.42). Catalysed by branched-chain amino acid aminotransferase: Bcat.
Butanoyl-CoA <=> Crotonoyl-CoA. Butanoyl-CoA + FAD <=> FADH2 + Crotonoyl-CoA (R01175, EC 1.3.3.6, 1.3.8.1, 1.3.8.7). Catalysed by acyl-CoA oxidase: 136343487, 136346532, 136346533, 136346534; butyryl-CoA dehydrogenase: Arc42 (136345126), 136347324; acyl-CoA dehydrogenase: Mcad (136346226); short-chain 2-methylacyl-CoA dehydrogenase: 136346669.
beta-D-Glucose <=> beta-D-Glucose 6-phosphate. ATP + beta-D-Glucose <=> ADP + beta-D-Glucose 6-phosphate (R01600, EC 2.7.1.1). Catalysed by hexokinase: 136341202.
alpha-D-Glucose <=> alpha-D-Glucose 6-phosphate. ATP + alpha-D-Glucose <=> ADP + alpha-D-Glucose 6-phosphate (R01786, EC 2.7.1.1). Catalysed by hexokinase: 136341202.
(S)-3-Hydroxybutanoyl-CoA <=> Acetoacetyl-CoA. (S)-3-Hydroxybutanoyl-CoA + NAD+ <=> Acetoacetyl-CoA + NADH + H+ (R01975, EC 1.1.1.35). Catalysed by 3-hydroxyacyl-CoA dehydrogenase: 136340427.
2-Hexaprenyl-3-methyl-5-hydroxy-6-methoxy-1,4-benzoquinone <=> Ubiquinone-6. 2-Hexaprenyl-3-methyl-5-hydroxy-6-methoxy-1,4-benzoquinone + S-Adenosyl-L-methionine <=> Ubiquinone-6 + S-Adenosyl-L-homocysteine (R02175, EC 2.1.1.64). Catalysed by polyprenyldihydroxybenzoate methyltransferase / 3-demethylubiquinol 3-O-methyltransferase: Coq3.
Bilirubin beta-diglucuronide <=> D-Urobilinogen. Bilirubin beta-diglucuronide + 2 H2O + 3 Reduced acceptor <=> D-Urobilinogen + 2 D-Glucuronate + 3 Acceptor (R04979, EC 3.2.1.31). Catalysed by beta-glucuronidase: 136340220.
Bilirubin <=> Biliverdin. Bilirubin + NAD+ <=> Biliverdin + NADH + H+ (R02391, EC 1.3.1.24). Catalysed by biliverdin reductase / flavin reductase: 136342253.
Bilirubin <=> Biliverdin. Bilirubin + NADP+ <=> Biliverdin + NADPH + H+ (R02393, EC 1.3.1.24). Catalysed by biliverdin reductase / flavin reductase: 136342253.
(S)-3-Hydroxybutanoyl-CoA <=> Crotonoyl-CoA. (S)-3-Hydroxybutanoyl-CoA <=> Crotonoyl-CoA + H2O (R03026, EC 4.2.1.17). Catalysed by enoyl-CoA hydratase: Echs1 (136340371); enoyl-CoA hydratase / long-chain 3-hydroxyacyl-CoA dehydrogenase: Mtpalpha (136348912).
(S)-2-Methylbutanoyl-CoA <=> 2-Methylbut-2-enoyl-CoA. (S)-2-Methylbutanoyl-CoA + Acceptor <=> 2-Methylbut-2-enoyl-CoA + Reduced acceptor (R03172, EC 1.3.8.1, 1.3.8.5, 1.3.8.7). Catalysed by butyryl-CoA dehydrogenase: Arc42, 136347324; acyl-CoA dehydrogenase: Mcad; short-chain 2-methylacyl-CoA dehydrogenase: 136346669.
Links (S)-2-Methylbutanoyl-CoA and CoA. (S)-2-Methylbutanoyl-CoA + Enzyme N6-(dihydrolipoyl)lysine <=> CoA + [Dihydrolipoyllysine-residue (2-methylpropanoyl)transferase] S-(2-methylbutanoyl)dihydrolipoyllysine (R03174, EC 2.3.1.168). Catalysed by 2-oxoisovalerate dehydrogenase E2 component (dihydrolipoyl transacylase): Dbct (136350554).
(2E,6E)-Farnesol <=> 2-trans,6-trans-Farnesal. (2E,6E)-Farnesol + NADP+ <=> 2-trans,6-trans-Farnesal + NADPH + H+ (R03264, EC 1.1.1.216). Catalysed by NADP+-dependent farnesol dehydrogenase: 136340497, 136342562.
5-Phosphoribosylamine <=> 5'-Phosphoribosylglycinamide. ATP + 5-Phosphoribosylamine + Glycine <=> ADP + Orthophosphate + 5'-Phosphoribosylglycinamide (R04144, EC 6.3.4.13). Catalysed by phosphoribosylamine--glycine ligase / phosphoribosylglycinamide formyltransferase / phosphoribosylformylglycinamidine cyclo-ligase: Gart (136346466).
5'-Phosphoribosylglycinamide <=> 5'-Phosphoribosyl-N-formylglycinamide. 10-Formyltetrahydrofolate + 5'-Phosphoribosylglycinamide <=> Tetrahydrofolate + 5'-Phosphoribosyl-N-formylglycinamide (R04325, EC 2.1.2.2). Catalysed by phosphoribosylamine--glycine ligase / phosphoribosylglycinamide formyltransferase / phosphoribosylformylglycinamidine cyclo-ligase: Gart.
5'-Phosphoribosyl-N-formylglycinamide <=> 2-(Formamido)-N1-(5'-phosphoribosyl)acetamidine. ATP + 5'-Phosphoribosyl-N-formylglycinamide + L-Glutamine + H2O <=> ADP + Orthophosphate + 2-(Formamido)-N1-(5'-phosphoribosyl)acetamidine + L-Glutamate (R04463, EC 6.3.5.3). Catalysed by phosphoribosylformylglycinamidine synthase: Pfas (136346998).
2-(Formamido)-N1-(5'-phosphoribosyl)acetamidine <=> Aminoimidazole ribotide. ATP + 2-(Formamido)-N1-(5'-phosphoribosyl)acetamidine <=> ADP + Orthophosphate + Aminoimidazole ribotide (R04208, EC 6.3.3.1). Catalysed by phosphoribosylamine--glycine ligase / phosphoribosylglycinamide formyltransferase / phosphoribosylformylglycinamidine cyclo-ligase: Gart.
1-(5-Phospho-D-ribosyl)-5-amino-4-imidazolecarboxylate <=> Aminoimidazole ribotide. 1-(5-Phospho-D-ribosyl)-5-amino-4-imidazolecarboxylate <=> Aminoimidazole ribotide + CO2 (R04209, EC 4.1.1.21). Catalysed by phosphoribosylaminoimidazole carboxylase / phosphoribosylaminoimidazole-succinocarboxamide synthase: Paics (136341049).
1-(5-Phospho-D-ribosyl)-5-amino-4-imidazolecarboxylate <=> 1-(5'-Phosphoribosyl)-5-amino-4-(N-succinocarboxamide)-imidazole. ATP + 1-(5-Phospho-D-ribosyl)-5-amino-4-imidazolecarboxylate + L-Aspartate <=> ADP + Orthophosphate + 1-(5'-Phosphoribosyl)-5-amino-4-(N-succinocarboxamide)-imidazole (R04591, EC 6.3.2.6). Catalysed by phosphoribosylaminoimidazole carboxylase / phosphoribosylaminoimidazole-succinocarboxamide synthase: Paics.
1-(5'-Phosphoribosyl)-5-amino-4-(N-succinocarboxamide)-imidazole <=> 1-(5'-Phosphoribosyl)-5-amino-4-imidazolecarboxamide. 1-(5'-Phosphoribosyl)-5-amino-4-(N-succinocarboxamide)-imidazole <=> Fumarate + 1-(5'-Phosphoribosyl)-5-amino-4-imidazolecarboxamide (R04559, EC 4.3.2.2). Catalysed by adenylosuccinate lyase: AdSL (136347384).
1-(5'-Phosphoribosyl)-5-amino-4-imidazolecarboxamide <=> 1-(5'-Phosphoribosyl)-5-formamido-4-imidazolecarboxamide. 10-Formyltetrahydrofolate + 1-(5'-Phosphoribosyl)-5-amino-4-imidazolecarboxamide <=> Tetrahydrofolate + 1-(5'-Phosphoribosyl)-5-formamido-4-imidazolecarboxamide (R04560, EC 2.1.2.3). Catalysed by phosphoribosylaminoimidazolecarboxamide formyltransferase / IMP cyclohydrolase: 136345467.
(2S,3S)-3-Hydroxy-2-methylbutanoyl-CoA <=> 2-Methylacetoacetyl-CoA. (2S,3S)-3-Hydroxy-2-methylbutanoyl-CoA + NAD+ <=> 2-Methylacetoacetyl-CoA + NADH + H+ (R04203, EC 1.1.1.178, 1.1.1.35). Catalysed by 3-hydroxyacyl-CoA dehydrogenase: 136340427; 3-hydroxyacyl-CoA dehydrogenase / 3-hydroxy-2-methylbutyryl-CoA dehydrogenase: 136341858, scu (136344665), 136349207.
(2S,3S)-3-Hydroxy-2-methylbutanoyl-CoA <=> 2-Methylbut-2-enoyl-CoA. (2S,3S)-3-Hydroxy-2-methylbutanoyl-CoA <=> 2-Methylbut-2-enoyl-CoA + H2O (R04204, EC 4.2.1.17). Catalysed by enoyl-CoA hydratase: Echs1; enoyl-CoA hydratase / long-chain 3-hydroxyacyl-CoA dehydrogenase: Mtpalpha.
Lathosterol <=> 7-Dehydrocholesterol. Lathosterol + 2 Ferrocytochrome b5 + Oxygen + 2 H+ <=> 7-Dehydrocholesterol + 2 Ferricytochrome b5 + 2 H2O (R07215, EC 1.14.19.20). Catalysed by Delta7-sterol 5-desaturase: 136348913.
Very-long-chain (3R)-3-hydroxyacyl-CoA <=> Very-long-chain 3-oxoacyl-CoA. Very-long-chain (3R)-3-hydroxyacyl-CoA + NADP+ <=> Very-long-chain 3-oxoacyl-CoA + NADPH + H+ (R10826, EC 1.1.1.330). Catalysed by 17beta-estradiol 17-dehydrogenase / very-long-chain 3-oxoacyl-CoA reductase: spidey (136350596).
Very-long-chain (3R)-3-hydroxyacyl-CoA <=> Very-long-chain trans-2,3-dehydroacyl-CoA. Very-long-chain (3R)-3-hydroxyacyl-CoA <=> Very-long-chain trans-2,3-dehydroacyl-CoA + H2O (R10827, EC 4.2.1.134). Catalysed by very-long-chain (3R)-3-hydroxyacyl-CoA dehydratase: Hacd1 (136342312), Hacd2 (136349050).
Very-long-chain trans-2,3-dehydroacyl-CoA <=> Very-long-chain acyl-CoA. Very-long-chain acyl-CoA + NADP+ <=> Very-long-chain trans-2,3-dehydroacyl-CoA + NADPH + H+ (R10828, EC 1.3.1.93). Catalysed by very-long-chain enoyl-CoA reductase: Sc2 (136348580).
UDP-glucose <=> D-Glucose 1-phosphate. UTP + D-Glucose 1-phosphate <=> Diphosphate + UDP-glucose (R00289, EC 2.7.7.9). Catalysed by UTP--glucose-1-phosphate uridylyltransferase: UGP (136346242).
UDP-glucose <=> Amylose. UDP-glucose + Amylose <=> UDP + Amylose (R00292, EC 2.4.1.11). Catalysed by glycogen synthase: GlyS (136345046).
D-Fructose <=> D-Fructose 6-phosphate. ATP + D-Fructose <=> ADP + D-Fructose 6-phosphate (R00760, EC 2.7.1.1). Catalysed by hexokinase: 136341202.
Sucrose <=> D-Fructose. Sucrose + H2O <=> D-Fructose + D-Glucose (R00801, EC 3.2.1.20). Catalysed by lysosomal alpha-glucosidase: 136348389.
UDP-glucose <=> alpha,alpha'-Trehalose 6-phosphate. UDP-glucose + alpha-D-Glucose 6-phosphate <=> UDP + alpha,alpha'-Trehalose 6-phosphate (R02737, EC 2.4.1.15). Catalysed by trehalose 6-phosphate synthase/phosphatase: Tps1 (136345650).
alpha,alpha'-Trehalose 6-phosphate <=> alpha,alpha-Trehalose. alpha,alpha'-Trehalose 6-phosphate + H2O <=> alpha,alpha-Trehalose + Orthophosphate (R02778, EC 3.1.3.12). Catalysed by trehalose 6-phosphate synthase/phosphatase: Tps1.
(S)-3-Methyl-2-oxopentanoic acid + Enzyme N6-(lipoyl)lysine <=> [Dihydrolipoyllysine-residue (2-methylpropanoyl)transferase] S-(2-methylbutanoyl)dihydrolipoyllysine + CO2 (R04225, EC 1.2.4.4). Catalysed by 2-oxoisovalerate dehydrogenase E1 component subunit alpha: BckdhA (136340120); 2-oxoisovalerate dehydrogenase E1 component subunit beta: BckdhB (136339792).
Episterol + 2 Ferrocytochrome b5 + Oxygen + 2 H+ <=> 5,7,24(28)-Ergostatrienol + 2 Ferricytochrome b5 + 2 H2O (R07505). Catalysed by Delta7-sterol 5-desaturase: 136348913.
Enzyme N6-(dihydrolipoyl)lysine + NAD+ <=> Enzyme N6-(lipoyl)lysine + NADH + H+ (R07618, EC 1.8.1.4). Catalysed by dihydrolipoyl dehydrogenase: 136347260.

Other genes on the map
136344383: Golgi-resident PAP phosphatase [K15759; EC 3.1.3.7]

Modules complete in this genome
C10-C20 isoprenoid biosynthesis, non-plant eukaryotes (M00367)
C5 isoprenoid biosynthesis, mevalonate pathway (M00095)
Heme biosynthesis, animals and fungi, glycine => heme (M00868)
